One subsystem of AGORA2 Haemophilus parainfluenzae T3T1, a genome-scale metabolic model of Haemophilus parainfluenzae T3T1, version 2.01: 5 reactions and 4 genes.
Reactions are grouped by the subsystem they have in other AGORA2 strains.

1. L-Alanine Transaminase, EC 2.6.1.2
   2-Oxoglutarate + L-alanine <=> L-glutamate + Pyruvate  (cytoplasm)
   Genes: 862965.3.93.peg
   Rhea 19456; KEGG R00258; MetaNetX MNXR95698

2. Glutamine Synthetase, EC 6.3.1.2
   ATP + L-glutamate + Ammonium => ADP + L-glutamine + proton + hydrogenphosphate  (cytoplasm)
   Genes: 862965.3.288_18.peg
   Rhea 16172; KEGG R00253; MetaNetX MNXR100024

3. glutamate racemase, EC 5.1.1.3
   D-Glutamate <=> L-glutamate  (cytoplasm)
   Genes: 862965.3.1989.peg
   MetaNetX MNXR31606

4. 1-pyrroline-5-carboxylate dehydrogenase, EC 1.5.1.12
   1-Pyrroline-5-carboxylate + 2 Water + Nicotinamide adenine dinucleotide => L-glutamate + proton + Nicotinamide adenine dinucleotide - reduced  (cytoplasm)
   Genes: g.3441.peg.1338
   MetaNetX MNXR69619

5. 1-pyrroline-5-carboxylate dehydrogenase, EC 1.5.1.12
   L-Glutamate 5-semialdehyde + Water + Nicotinamide adenine dinucleotide => L-glutamate + 2 proton + Nicotinamide adenine dinucleotide - reduced  (cytoplasm)
   Genes: g.3441.peg.1338
   MetaNetX MNXR32297

Genes: 862965.3.93.peg, 862965.3.288_18.peg, 862965.3.1989.peg, g.3441.peg.1338

Subsystem: Glutamate metabolism